Tyrosine metabolism in Shigella flexneri 2a str. 2457T
Subsystem of Path2Models BMID000000140769, a genome-scale metabolic model of Shigella flexneri 2a str. 2457T. It holds 17 reactions and 19 genes.
The model assigns no subsystems; reactions are grouped by the KEGG pathway of their KEGG reaction, so a group may be only a fragment of its pathway. Arrows are two-way because the pipeline did not curate directions.

reaction | equation | compartment | EC | gene rule | PMID
MNXR32524_i: L-tyrosine:2-oxoglutarate aminotransferase | 2-oxoglutarate + L-tyrosine zwitterion ⇌ 3-(4-hydroxyphenyl)pyruvate + L-glutamate | intracellular | 2.6.1.1, 2.6.1.5, 2.6.1.57, 2.6.1.9 | S0989 or S2204 or S3579 or MetaCyc_TYRB_MONOMER | -
MNXR14134_i: L-Tyrosine:oxygen oxidoreductase (deaminating) | H(+) + H2O + dioxygen + L-tyrosine zwitterion ⇌ H(+) + NH4(+) + 3-(4-hydroxyphenyl)pyruvate + hydrogen peroxide | intracellular | 1.4.3.2 | S0989 or S2204 or S3579 | -
MNXR18726_i: L-tyrosine:pyruvate aminotransferase | pyruvate + L-tyrosine zwitterion ⇌ 3-(4-hydroxyphenyl)pyruvate + L-alanine zwitterion | intracellular | 2.6.1.58 | S0989 or S2204 or S3579 | -
MNXR41530_i: 5-Carboxymethyl-2-hydroxymuconate delta2,delta4-2-oxo,delta3-isomerase | (3E)-5-oxopent-3-ene-1,2,5-tricarboxylate ⇌ 5-Carboxy-2-oxohept-3-enedioate | intracellular | 5.3.3.10 | S4651 | -
MNXR41531_i: 5-oxopent-3-ene-1,2,5-tricarboxylate carboxy-lyase | H(+) + 5-Carboxy-2-oxohept-3-enedioate ⇌ CO(2) + 2-oxohept-3-enedioate | intracellular | 4.1.1.68 | S4654 | -
MNXR59732_i: R04895 | 2-oxohept-3-enedioate + H2O ⇌ 4-hydroxy-2-ketopimelate | intracellular | 4.2.1.- | S4650 or MetaCyc_HPAH_MONOMER | -
MNXR59271_i: 4-hydroxy-2-oxo-heptandioate succinate semialdehyde-lyase (pyruvate-forming) | 4-oxobutanoate + pyruvate ⇌ 4-hydroxy-2-ketopimelate | intracellular | 4.1.2.-, 4.1.2.n4 | S4649 or MetaCyc_HPAI_MONOMER | -
MNXR59607_i: R04131 | H2O + 2-Oxohept-3-enedioate ⇌ 4-hydroxy-2-ketopimelate | intracellular | 4.2.1.- | S4650 | -
MNXR41433_i: R04134 | 2-oxohept-3-enedioate ⇌ 2-Oxohept-3-enedioate | intracellular | 5.3.3.- | S4654 | -
MNXR59642_i: 5-carboxymethyl-2-hydroxymuconic-semialdehyde:NADP+ oxidoreductase | H(+) + H(+) + (3E)-5-oxopent-3-ene-1,2,5-tricarboxylate + NADPH ⇌ 5-Carboxymethyl-2-hydroxymuconic semialdehyde + H2O + NADP(+) | intracellular | 1.1.1.312, 1.2.1.45 | S4653 | -
MNXR56777_i: 3,4-Dihydroxyphenylacetate:oxygen 2,3-oxidoreductase (decyclizing) | H(+) + 5-Carboxymethyl-2-hydroxymuconic semialdehyde ⇌ dioxygen + (3,4-dihydroxyphenyl)acetate | intracellular | 1.13.11.15 | S4652 or MetaCyc_HPAD_MONOMER | -
MNXR10295_i: 4-hydroxyphenylacetate,NADH:oxygen oxidoreductase (3-hydroxylating) | H2O + (3,4-dihydroxyphenyl)acetate + NAD(+) ⇌ H(+) + NADH(2-) + dioxygen + 4-hydroxyphenylacetate | intracellular | 1.14.14.9 | S4643 | -
MNXR111_i: 3,4-dihydroxyphenylethyleneglycol:NAD+ oxidoreductase | 3,4-dihydroxyphenylethyleneglycol + NAD(+) ⇌ H(+) + NADH(2-) + 3,4-dihydroxymandelaldehyde | intracellular | 1.1.1.1 | S1326 or S1880 or S4141 | -
MNXR15304_i: 3-Hydroxyphenylacetate,NADH:oxygen oxidoreductase (3-hydroxylating) | H2O + (3,4-dihydroxyphenyl)acetate + NAD(+) ⇌ H(+) + NADH(2-) + 3-hydroxyphenylacetate + dioxygen | intracellular | 1.14.14.9 | S4643 | -
MNXR56603_i: 5-carboxymethyl-2-hydroxymuconic-semialdehyde:NAD+ oxidoreductase | 2 H(+) + NADH(2-) + (3E)-5-oxopent-3-ene-1,2,5-tricarboxylate ⇌ 5-Carboxymethyl-2-hydroxymuconic semialdehyde + H2O + NAD(+) | intracellular | 1.1.1.312, 1.2.1.45, 1.2.1.60 | S4653 or MetaCyc_HPAE_MONOMER | -
MNXR4909_i: Succinate-semialdehyde:NAD+ oxidoreductase | 2 H(+) + NADH(2-) + succinate(2-) ⇌ 4-oxobutanoate + H2O + NAD(+) | intracellular | 1.2.1.16, 1.2.1.24 | MetaCyc_ALDA_MONOMER | -
MNXR4910_i: Succinate-semialdehyde:NADP+ oxidoreductase | 2 H(+) + succinate(2-) + NADPH ⇌ 4-oxobutanoate + H2O + NADP(+) | intracellular | 1.2.1.16, 1.2.1.79 | - | -

Genes: S1326, S1880, S4141, S4652, MetaCyc_HPAD_MONOMER, S4643, S0989, S2204, S3579, MetaCyc_TYRB_MONOMER, S4651, S4654, S4650, MetaCyc_HPAH_MONOMER, S4649, MetaCyc_HPAI_MONOMER, S4653, MetaCyc_HPAE_MONOMER, MetaCyc_ALDA_MONOMER